iYL1228 strain model KP12778: Folate Metabolism
Organism: Klebsiella pneumoniae strain KP12778
5 reactions and 4 genes.

- Glycolaldehyde + H2O + NAD+ => Glycolate C2H3O3 + 2 H+ + NADH in the cytosol. Glycolaldehyde dehydrogenase (EC 1.2.1.21), encoded by aldA [KPN_01501].
- 5,10-Methylenetetrahydrofolate + NADP+ <=> 5,10-Methenyltetrahydrofolate + NADPH in the cytosol. Methylenetetrahydrofolate dehydrogenase (NADP) (EC 1.5.1.5), encoded by folD [KPN_00484].
- H2O + 5,10-Methenyltetrahydrofolate <=> 10-Formyltetrahydrofolate + H+ in the cytosol. Methenyltetrahydrofolate cyclohydrolase (EC 1.5.1.15, 3.5.4.9), encoded by folD [KPN_00484].
- 10-Formyltetrahydrofolate + H2O => Formate + H+ + 5,6,7,8-Tetrahydrofolate in the cytosol. Formyltetrahydrofolate deformylase (EC 3.5.1.10), encoded by purU [KPN_02206].
- 2 H+ + 5,10-Methylenetetrahydrofolate + NADH => 5-Methyltetrahydrofolate + NAD+ in the cytosol. 5,10-methylenetetrahydrofolate reductase (NADH) (EC 1.5.1.20), encoded by metF [KPN_04239].